KG12 (YunliEricHsieh/IMIC): Cysteine and methionine metabolism
Organism: an organism or community that the file does not name
10 reactions and 14 genes.
The model file names no subsystems; reactions are grouped by the subsystem or pathway that their identifiers have in BiGG, VMH, KEGG or MetaCyc, so a group may be only a fragment of its pathway.

reaction | equation | compartment | EC | gene rule | PMID
acetyl-CoA:L-serine O-acetyltransferase | Acetyl-CoA + L-Serine -> CoA + O-Acetyl-L-serine | cytosol | 2.3.1.30 | gene-HLV32_RS10940 | -
O3-acetyl-L-serine:hydrogen-sulfide 2-amino-2-carboxyethyltransferase | H2S + O-Acetyl-L-serine -> Acetate + L-Cysteine | cytosol | 2.5.1.65, 2.5.1.47 | gene-HLV32_RS10965 | -
L-Cysteine hydrogen-sulfide-lyase (deaminating; pyruvate-forming) | H2O + L-Cysteine -> NH3 + Pyruvate + H+ + H2S | cytosol | 4.4.1.1, 4.1.99.1, 4.4.1.28, 4.4.1.8 | gene-HLV32_RS10945 | -
L-Cysteine:2-oxoglutarate aminotransferase | 2-Oxoglutarate + L-Cysteine <-> L-Glutamate + Mercaptopyruvate | cytosol | 2.6.1.3, 2.6.1.1 | gene-HLV32_RS09845 and gene-HLV32_RS01315 and gene-HLV32_RS05970 | -
Methylthioadenosine methylthioribohydrolase | H2O + 5-Methylthioadenosine <-> Adenine + 5-Methylthio-D-ribose | cytosol | 3.2.2.9, 3.2.2.16 | gene-HLV32_RS03840 and gene-HLV32_RS10780 | -
S-Adenosyl-L-homocysteine homocysteinylribohydrolase | H2O + S-Adenosyl-homocysteine <-> Adenine + S-Ribosylhomocysteine | cytosol | 3.2.2.9 | gene-HLV32_RS03840 and gene-HLV32_RS10780 | -
5-Methyltetrahydropteroyltri-L-glutamate:L-homocysteine S-methyltransferase | Homocysteine + 5-Methyltetrahydropteroyltri-L-glutamate <-> L-Methionine + Tetrahydropteroyltri-L-glutamate | cytosol | 2.1.1.14 | gene-HLV32_RS02265 | -
ATP:L-methionine S-adenosyltransferase | H2O + ATP + L-Methionine -> Phosphate + PPi + S-Adenosyl-L-methionine + H+ | cytosol | 2.5.1.6 | gene-HLV32_RS09230 | -
L-methionine:oxidized-thioredoxin S-oxidoreductase | H2O + L-Methionine + trdox <-> L-Methionine S-oxide + trdrd | cytosol | 1.8.4.14, 1.8.4.13 | (gene-HLV32_RS05735 and gene-HLV32_RS05485) or gene-HLV32_RS00010 | -
3-Sulfino-L-alanine 4-carboxy-lyase | H+ + 3-Sulfinoalanine <-> L-Alanine + Sulfur dioxide | cytosol | 4.1.1.12 | gene-HLV32_RS12250 | -

Genes: gene-HLV32_RS10940, gene-HLV32_RS03840, gene-HLV32_RS10780, gene-HLV32_RS10965, gene-HLV32_RS02265, gene-HLV32_RS10945, gene-HLV32_RS09230, gene-HLV32_RS09845, gene-HLV32_RS01315, gene-HLV32_RS05970, gene-HLV32_RS05735, gene-HLV32_RS05485, gene-HLV32_RS00010, gene-HLV32_RS12250